Parageobacillus_toebii_MAG_03__testmultiplegenomes_RAST_fbamodel_SEED_model (TheMEMOLab/SalmonMicrobialGenomeAtlas_SMGA): Reactions with no subsystem (part 2 of 3)
Organism: Parageobacillus toebii
289 reactions and 236 genes.

102. isopentadecanoyl-phosphatidylserine decarboxylase, EC 4.1.1.65
   2 H+ + Diisopentadecanoylphosphatidylserine => CO2 + Diisopentadecanoylphosphatidylethanolamine  (cytosol_0)
   Genes: Parageobacillus_toebii_MAG_03__testmultiplegenomes.RAST.CDS.2529

103. isoheptadecanoyl-CDPdiacylglycerol-serine O-phosphatidyltransferase, EC 2.7.8.8
   L-Serine + CDP-1,2-diisoheptadecanoylglycerol => CMP + 2 H+ + Diisoheptadecanoylphosphatidylserine  (cytosol_0)
   Genes: Parageobacillus_toebii_MAG_03__testmultiplegenomes.RAST.CDS.2528

104. isoheptadecanoyl-phosphatidylserine decarboxylase, EC 4.1.1.65
   2 H+ + Diisoheptadecanoylphosphatidylserine => CO2 + Diisoheptadecanoylphosphatidylethanolamine  (cytosol_0)
   Genes: Parageobacillus_toebii_MAG_03__testmultiplegenomes.RAST.CDS.2529

105. Phosphatidylserine syntase (n-C18:1), EC 2.7.8.8
   L-Serine + CDP-1,2-dioctadec-11-enoylglycerol => CMP + 2 H+ + phosphatidylserine dioctadec-11-enoyl  (cytosol_0)
   Genes: Parageobacillus_toebii_MAG_03__testmultiplegenomes.RAST.CDS.2528

106. Phosphatidylserine decarboxylase (n-C18:1), EC 4.1.1.65
   2 H+ + phosphatidylserine dioctadec-11-enoyl => CO2 + phosphatidylethanolamine dioctadec-11-enoyl  (cytosol_0)
   Genes: Parageobacillus_toebii_MAG_03__testmultiplegenomes.RAST.CDS.2529

107. Phosphatidylserine syntase (n-C14:1), EC 2.7.8.8
   L-Serine + CDP-1,2-ditetradec-7-enoylglycerol => CMP + 2 H+ + phosphatidylserine ditetradec-7-enoyl  (cytosol_0)
   Genes: Parageobacillus_toebii_MAG_03__testmultiplegenomes.RAST.CDS.2528

108. Phosphatidylserine decarboxylase (n-C14:1), EC 4.1.1.65
   2 H+ + phosphatidylserine ditetradec-7-enoyl => CO2 + phosphatidylethanolamine ditetradec-7-enoyl  (cytosol_0)
   Genes: Parageobacillus_toebii_MAG_03__testmultiplegenomes.RAST.CDS.2529

109. Phosphatidylserine syntase (n-C16:0), EC 2.7.8.8
   L-Serine + CDP-1,2-dihexadecanoylglycerol => CMP + 2 H+ + phosphatidylserine dihexadecanoyl  (cytosol_0)
   Genes: Parageobacillus_toebii_MAG_03__testmultiplegenomes.RAST.CDS.2528

110. Phosphatidylserine decarboxylase (n-C16:0), EC 4.1.1.65
   2 H+ + phosphatidylserine dihexadecanoyl => CO2 + phosphatidylethanolamine dihexadecanoyl  (cytosol_0)
   Genes: Parageobacillus_toebii_MAG_03__testmultiplegenomes.RAST.CDS.2529

111. anteisoheptadecanoyl-CDPdiacylglycerol:sn-glycerol-3-phosphate 3-phosphatidyltransferase, EC 2.7.8.5
   Glycerol-3-phosphate + CDP-1,2-dianteisoheptadecanoylglycerol <=> CMP + Dianteisoheptadecanoylphosphatidylglycerophosphate  (cytosol_0)
   Genes: Parageobacillus_toebii_MAG_03__testmultiplegenomes.RAST.CDS.203

112. Phosphatidylglycerol synthase (n-C14:0), EC 2.7.8.5
   Glycerol-3-phosphate + CDP-1,2-ditetradecanoylglycerol <=> CMP + Phosphatidylglycerophosphate ditetradecanoyl  (cytosol_0)
   Genes: Parageobacillus_toebii_MAG_03__testmultiplegenomes.RAST.CDS.203

113. isoheptadecanoyl-CDPdiacylglycerol:sn-glycerol-3-phosphate 3-phosphatidyltransferase, EC 2.7.8.5
   Glycerol-3-phosphate + CDP-1,2-diisoheptadecanoylglycerol <=> CMP + Diisoheptadecanoylphosphatidylglycerophosphate  (cytosol_0)
   Genes: Parageobacillus_toebii_MAG_03__testmultiplegenomes.RAST.CDS.203

114. glycerol-3-phosphate acyltransferase (C16:0), EC 2.3.1.15
   2 H+ + Glycerol-3-phosphate + Palmitoyl-ACP => ACP + 1-hexadecanoyl-sn-glycerol 3-phosphate  (cytosol_0)
   Genes: Parageobacillus_toebii_MAG_03__testmultiplegenomes.RAST.CDS.2710

115. Lysophospholipase L1 (2-acylglycerophosphotidate, n-C16:1) (periplasm), EC 3.1.1.5
   H2O + 1-hexadec-9-enoyl-sn-glycerol 3-phosphate <=> 2 H+ + Glycerol-3-phosphate + hexadecenoate  (cytosol_0)
   Genes: Parageobacillus_toebii_MAG_03__testmultiplegenomes.RAST.CDS.2291

116. isotetradecanoyl-CDPdiacylglycerol:sn-glycerol-3-phosphate 3-phosphatidyltransferase, EC 2.7.8.5
   Glycerol-3-phosphate + CDP-1,2-diisotetradecanoylglycerol <=> CMP + Diisotetradecanoylphosphatidylglycerophosphate  (cytosol_0)
   Genes: Parageobacillus_toebii_MAG_03__testmultiplegenomes.RAST.CDS.203

117. Lysophospholipase L1 (2-acylglycerophosphotidate, n-C14:0) (periplasm), EC 3.1.1.5
   H2O + 1-tetradecanoyl-sn-glycerol 3-phosphate <=> H+ + Glycerol-3-phosphate + Myristic acid  (cytosol_0)
   Genes: Parageobacillus_toebii_MAG_03__testmultiplegenomes.RAST.CDS.2291

118. Phosphatidylglycerol synthase (n-C12:0), EC 2.7.8.5
   Glycerol-3-phosphate + CDP-1,2-didodecanoylglycerol <=> CMP + Phosphatidylglycerophosphate didodecanoyl  (cytosol_0)
   Genes: Parageobacillus_toebii_MAG_03__testmultiplegenomes.RAST.CDS.203

119. Phosphatidylglycerol synthase (n-C16:1), EC 2.7.8.5
   Glycerol-3-phosphate + CDP-1,2-dihexadec-9-enoylglycerol <=> CMP + Phosphatidylglycerophosphate dihexadec-9-enoyl  (cytosol_0)
   Genes: Parageobacillus_toebii_MAG_03__testmultiplegenomes.RAST.CDS.203

120. Lysophospholipase L2 (2-acylglycerophosphoethanolamine, n-C14:0), EC 3.1.1.5
   H2O + 2-Acyl-sn-glycero-3-phosphoethanolamine tetradecanoyl <=> H+ + Glycerophosphoethanolamine + Myristic acid  (cytosol_0)
   Genes: Parageobacillus_toebii_MAG_03__testmultiplegenomes.RAST.CDS.2291

121. Lysophospholipase L1 (2-acylglycerophosphoethanolamine, n-C16:1) (periplasm), EC 3.1.1.5
   H2O + 1-Acyl-sn-glycero-3-phosphoethanolamine hexadec-9-enoyl <=> H+ + Glycerophosphoethanolamine + hexadecenoate  (cytosol_0)
   Genes: Parageobacillus_toebii_MAG_03__testmultiplegenomes.RAST.CDS.2291

122. Lysophospholipase L2 (2-acylglycerophosphoethanolamine, n-C12:0), EC 3.1.1.5
   H2O + 2-Acyl-sn-glycero-3-phosphoethanolamine dodecanoyl <=> H+ + Glycerophosphoethanolamine + ddca  (cytosol_0)
   Genes: Parageobacillus_toebii_MAG_03__testmultiplegenomes.RAST.CDS.2291

123. Lysophospholipase L2 (2-acylglycerophosphoethanolamine, n-C16:0), EC 3.1.1.5
   H2O + 2-Acyl-sn-glycero-3-phosphoethanolamine (n-C16:0) <=> H+ + Palmitate + Glycerophosphoethanolamine  (cytosol_0)
   Genes: Parageobacillus_toebii_MAG_03__testmultiplegenomes.RAST.CDS.2291

124. Lysophospholipase L1 (2-acylglycerophosphoglycerol, n-C16:0) (periplasm), EC 3.1.1.5
   H2O + 1-Acyl-sn-glycero-3-phosphoglycerol hexadecanoyl <=> H+ + Palmitate + Glycerophosphoglycerol  (cytosol_0)
   Genes: Parageobacillus_toebii_MAG_03__testmultiplegenomes.RAST.CDS.2291

125. Lysophospholipase L2 (2-acylglycerophosphoglycerol, n-C16:0), EC 3.1.1.5
   H2O + 2-Acyl-sn-glycero-3-phosphoglycerol hexadecanoyl <=> H+ + Palmitate + Glycerophosphoglycerol  (cytosol_0)
   Genes: Parageobacillus_toebii_MAG_03__testmultiplegenomes.RAST.CDS.2291

126. Lysophospholipase L1 (2-acylglycerophosphoethanolamine, n-C16:0) (periplasm), EC 3.1.1.5
   H2O + 1-Acyl-sn-glycero-3-phosphoethanolamine hexadecanoyl <=> H+ + Palmitate + Glycerophosphoethanolamine  (cytosol_0)
   Genes: Parageobacillus_toebii_MAG_03__testmultiplegenomes.RAST.CDS.2291

127. Lysophospholipase L2 (2-acylglycerophosphoethanolamine, n-C18:1), EC 3.1.1.5
   H2O + 2-Acyl-sn-glycero-3-phosphoethanolamine octadec-11-enoyl <=> H+ + Glycerophosphoethanolamine + octadecenoate  (cytosol_0)
   Genes: Parageobacillus_toebii_MAG_03__testmultiplegenomes.RAST.CDS.2291

128. Lysophospholipase L2 (2-acylglycerophosphoethanolamine, n-C18:0), EC 3.1.1.5
   H2O + 2-Acyl-sn-glycero-3-phosphoethanolamine (n-C18:0) <=> H+ + Glycerophosphoethanolamine + ocdca  (cytosol_0)
   Genes: Parageobacillus_toebii_MAG_03__testmultiplegenomes.RAST.CDS.2291

129. Lysophospholipase L1 (2-acylglycerophosphoethanolamine, n-C14:0) (periplasm), EC 3.1.1.5
   H2O + 1-Acyl-sn-glycero-3-phosphoethanolamine tetradecanoyl <=> H+ + Glycerophosphoethanolamine + Myristic acid  (cytosol_0)
   Genes: Parageobacillus_toebii_MAG_03__testmultiplegenomes.RAST.CDS.2291

130. Lysophospholipase L1 (2-acylglycerophosphoethanolamine, n-C12:0) (periplasm), EC 3.1.1.5
   H2O + 1-Acyl-sn-glycero-3-phosphoethanolamine dodecanoyl <=> H+ + Glycerophosphoethanolamine + ddca  (cytosol_0)
   Genes: Parageobacillus_toebii_MAG_03__testmultiplegenomes.RAST.CDS.2291

131. Lysophospholipase L1 (2-acylglycerophosphoethanolamine, n-C14:1) (periplasm), EC 3.1.1.5
   H2O + 1-Acyl-sn-glycero-3-phosphoethanolamine tetradec-7-enoyl <=> H+ + Glycerophosphoethanolamine + tetradecenoate  (cytosol_0)
   Genes: Parageobacillus_toebii_MAG_03__testmultiplegenomes.RAST.CDS.2291

132. Lysophospholipase L2 (2-acylglycerophosphoethanolamine, n-C16:1), EC 3.1.1.5
   H2O + 2-Acyl-sn-glycero-3-phosphoethanolamine hexadec-9-enoyl <=> H+ + Glycerophosphoethanolamine + hexadecenoate  (cytosol_0)
   Genes: Parageobacillus_toebii_MAG_03__testmultiplegenomes.RAST.CDS.2291

133. Lysophospholipase L1 (2-acylglycerophosphoglycerol, n-C16:1) (periplasm), EC 3.1.1.5
   H2O + 1-Acyl-sn-glycero-3-phosphoglycerol hexadec-9-enoyl <=> H+ + Glycerophosphoglycerol + hexadecenoate  (cytosol_0)
   Genes: Parageobacillus_toebii_MAG_03__testmultiplegenomes.RAST.CDS.2291

134. Glycerophosphodiester phosphodiesterase (Glycerophosphoglycerol), EC 3.1.4.46
   H2O + Glycerophosphoglycerol => H+ + Glycerol-3-phosphate + Glycerol  (cytosol_0)
   Genes: Parageobacillus_toebii_MAG_03__testmultiplegenomes.RAST.CDS.801 or Parageobacillus_toebii_MAG_03__testmultiplegenomes.RAST.CDS.1816

135. Lysophospholipase L2 (2-acylglycerophosphoglycerol, n-C12:0), EC 3.1.1.5
   H2O + 2-Acyl-sn-glycero-3-phosphoglycerol dodecanoyl <=> H+ + ddca + Glycerophosphoglycerol  (cytosol_0)
   Genes: Parageobacillus_toebii_MAG_03__testmultiplegenomes.RAST.CDS.2291

136. Lysophospholipase L1 (2-acylglycerophosphoglycerol, n-C12:0) (periplasm), EC 3.1.1.5
   H2O + 1-Acyl-sn-glycero-3-phosphoglycerol dodecanoyl <=> H+ + ddca + Glycerophosphoglycerol  (cytosol_0)
   Genes: Parageobacillus_toebii_MAG_03__testmultiplegenomes.RAST.CDS.2291

137. Lysophospholipase L1 (2-acylglycerophosphoglycerol, n-C18:0) (periplasm), EC 3.1.1.5
   H2O + 1-Acyl-sn-glycero-3-phosphoglycerol octadecanoyl <=> H+ + ocdca + Glycerophosphoglycerol  (cytosol_0)
   Genes: Parageobacillus_toebii_MAG_03__testmultiplegenomes.RAST.CDS.2291

138. Lysophospholipase L2 (2-acylglycerophosphoglycerol, n-C18:0), EC 3.1.1.5
   H2O + 2-Acyl-sn-glycero-3-phosphoglycerol octadecanoyl <=> H+ + ocdca + Glycerophosphoglycerol  (cytosol_0)
   Genes: Parageobacillus_toebii_MAG_03__testmultiplegenomes.RAST.CDS.2291

139. Lysophospholipase L1 (2-acylglycerophosphoglycerol, n-C14:1) (periplasm), EC 3.1.1.5
   H2O + 1-Acyl-sn-glycero-3-phosphoglycerol tetradec-7-enoyl <=> H+ + Glycerophosphoglycerol + tetradecenoate  (cytosol_0)
   Genes: Parageobacillus_toebii_MAG_03__testmultiplegenomes.RAST.CDS.2291

140. Lysophospholipase L2 (2-acylglycerophosphoglycerol, n-C14:0), EC 3.1.1.5
   H2O + 2-Acyl-sn-glycero-3-phosphoglycerol tetradecanoyl <=> H+ + Glycerophosphoglycerol + Myristic acid  (cytosol_0)
   Genes: Parageobacillus_toebii_MAG_03__testmultiplegenomes.RAST.CDS.2291

141. Lysophospholipase L2 (2-acylglycerophosphoglycerol, n-C18:1), EC 3.1.1.5
   H2O + 2-Acyl-sn-glycero-3-phosphoglycerol octadec-11-enoyl <=> H+ + Glycerophosphoglycerol + octadecenoate  (cytosol_0)
   Genes: Parageobacillus_toebii_MAG_03__testmultiplegenomes.RAST.CDS.2291

142. Lysophospholipase L1 (2-acylglycerophosphoglycerol, n-C14:0) (periplasm), EC 3.1.1.5
   H2O + 1-Acyl-sn-glycero-3-phosphoglycerol tetradecanoyl <=> H+ + Glycerophosphoglycerol + Myristic acid  (cytosol_0)
   Genes: Parageobacillus_toebii_MAG_03__testmultiplegenomes.RAST.CDS.2291

143. Lysophospholipase L1 (2-acylglycerophosphoglycerol, n-C18:1) (periplasm), EC 3.1.1.5
   H2O + 1-Acyl-sn-glycero-3-phosphoglycerol octadec-11-enoyl <=> H+ + Glycerophosphoglycerol + octadecenoate  (cytosol_0)
   Genes: Parageobacillus_toebii_MAG_03__testmultiplegenomes.RAST.CDS.2291

144. Lysophospholipase L2 (2-acylglycerophosphoglycerol, n-C16:1), EC 3.1.1.5
   H2O + 2-Acyl-sn-glycero-3-phosphoglycerol hexadec-9-enoyl <=> H+ + Glycerophosphoglycerol + hexadecenoate  (cytosol_0)
   Genes: Parageobacillus_toebii_MAG_03__testmultiplegenomes.RAST.CDS.2291

145. fatty-acid--CoA ligase (hexadecenoate), peroxisomal
   ATP + CoA + hexadecenoate => PPi + AMP + Hexadecenoyl-CoA  (cytosol_0)
   Genes: Parageobacillus_toebii_MAG_03__testmultiplegenomes.RAST.CDS.1228 or Parageobacillus_toebii_MAG_03__testmultiplegenomes.RAST.CDS.2945 or Parageobacillus_toebii_MAG_03__testmultiplegenomes.RAST.CDS.1229 or Parageobacillus_toebii_MAG_03__testmultiplegenomes.RAST.CDS.831 or Parageobacillus_toebii_MAG_03__testmultiplegenomes.RAST.CDS.1225 or Parageobacillus_toebii_MAG_03__testmultiplegenomes.RAST.CDS.1955 or Parageobacillus_toebii_MAG_03__testmultiplegenomes.RAST.CDS.1854 or Parageobacillus_toebii_MAG_03__testmultiplegenomes.RAST.CDS.1167

146. fatty-acid--CoA ligase (octadecenoate)
   ATP + CoA + octadecenoate => PPi + AMP + Octadecenoyl-CoA  (cytosol_0)
   Genes: Parageobacillus_toebii_MAG_03__testmultiplegenomes.RAST.CDS.1854 or Parageobacillus_toebii_MAG_03__testmultiplegenomes.RAST.CDS.1167 or Parageobacillus_toebii_MAG_03__testmultiplegenomes.RAST.CDS.1955 or Parageobacillus_toebii_MAG_03__testmultiplegenomes.RAST.CDS.831 or Parageobacillus_toebii_MAG_03__testmultiplegenomes.RAST.CDS.1225 or Parageobacillus_toebii_MAG_03__testmultiplegenomes.RAST.CDS.1229 or Parageobacillus_toebii_MAG_03__testmultiplegenomes.RAST.CDS.2945 or Parageobacillus_toebii_MAG_03__testmultiplegenomes.RAST.CDS.1228

147. DNA replication
   => DNA replication  (cytosol_0)
   Genes: Parageobacillus_toebii_MAG_03__testmultiplegenomes.RAST.CDS.2436 or ((Parageobacillus_toebii_MAG_03__testmultiplegenomes.RAST.CDS.2101 or Parageobacillus_toebii_MAG_03__testmultiplegenomes.RAST.CDS.2730) and Parageobacillus_toebii_MAG_03__testmultiplegenomes.RAST.CDS.1997 and (Parageobacillus_toebii_MAG_03__testmultiplegenomes.RAST.CDS.532 or Parageobacillus_toebii_MAG_03__testmultiplegenomes.RAST.CDS.1487) and Parageobacillus_toebii_MAG_03__testmultiplegenomes.RAST.CDS.2220 and Parageobacillus_toebii_MAG_03__testmultiplegenomes.RAST.CDS.2712 and Parageobacillus_toebii_MAG_03__testmultiplegenomes.RAST.CDS.2483 and Parageobacillus_toebii_MAG_03__testmultiplegenomes.RAST.CDS.1499 and Parageobacillus_toebii_MAG_03__testmultiplegenomes.RAST.CDS.845 and Parageobacillus_toebii_MAG_03__testmultiplegenomes.RAST.CDS.2932 and Parageobacillus_toebii_MAG_03__testmultiplegenomes.RAST.CDS.2221 and Parageobacillus_toebii_MAG_03__testmultiplegenomes.RAST.CDS.2224 and Parageobacillus_toebii_MAG_03__testmultiplegenomes.RAST.CDS.884 and Parageobacillus_toebii_MAG_03__testmultiplegenomes.RAST.CDS.2198 and Parageobacillus_toebii_MAG_03__testmultiplegenomes.RAST.CDS.2484 and Parageobacillus_toebii_MAG_03__testmultiplegenomes.RAST.CDS.2225 and Parageobacillus_toebii_MAG_03__testmultiplegenomes.RAST.CDS.562) or Parageobacillus_toebii_MAG_03__testmultiplegenomes.RAST.CDS.3064

148. O-Succinylbenzoyl-CoA 1,4-dihydroxy-2-naphthoate-lyase, EC 4.1.3.36
   Succinylbenzoyl-CoA => CoA + 1-4-Dihydroxy-2-naphthoate  (cytosol_0)
   Genes: Parageobacillus_toebii_MAG_03__testmultiplegenomes.RAST.CDS.2518

149. anteisopentadecanoyl-UDP-glucosyltransferase (monoglucosyl)
   UDP-glucose + 1,2-Dianteisopentadecanoyl-sn-glycerol <=> UDP + Monoglucosyl-1,2 dianteisopentadecanoylglycerol  (cytosol_0)
   Genes: Parageobacillus_toebii_MAG_03__testmultiplegenomes.RAST.CDS.1943

150. anteisopentadecanoyl-UDP-glucosyltransferase (diglucosyl)
   UDP-glucose + Monoglucosyl-1,2 dianteisopentadecanoylglycerol <=> UDP + Diglucosyl-1,2 dianteisopentadecanoylglycerol  (cytosol_0)
   Genes: Parageobacillus_toebii_MAG_03__testmultiplegenomes.RAST.CDS.1943

151. 1-tetradecanoyl-sn-glycerol 3-phosphate O-acyltransferase (n-C14:0), EC 2.3.1.51
   H+ + Myristoyl-ACP + 1-tetradecanoyl-sn-glycerol 3-phosphate => ACP + 1,2-ditetradecanoyl-sn-glycerol 3-phosphate  (cytosol_0)
   Genes: Parageobacillus_toebii_MAG_03__testmultiplegenomes.RAST.CDS.576

152. CDP-diacylglycerol synthetase (n-C14:0), EC 2.7.7.41
   CTP + 1,2-ditetradecanoyl-sn-glycerol 3-phosphate => PPi + H+ + CDP-1,2-ditetradecanoylglycerol  (cytosol_0)
   Genes: Parageobacillus_toebii_MAG_03__testmultiplegenomes.RAST.CDS.2432

153. 15-methyl-trans-hexa-dec-2-enoyl-ACP:NAD+ oxidoreductase (A-specific), EC 1.3.1.0
   NADH + H+ + 15-methyl-trans-hexa-dec-2-enoyl-ACP => NAD + 15-methyl-hexa-decanoyl-ACP  (cytosol_0)
   Genes: Parageobacillus_toebii_MAG_03__testmultiplegenomes.RAST.CDS.95

154. Methyltransferase, EC 2.1.1.-
   S-Adenosyl-L-methionine + Tetrahydropteroyltri-L-glutamate => S-Adenosyl-homocysteine + H+ + 5-Methyltetrahydropteroyltri-L-glutamate  (cytosol_0)
   Genes: Parageobacillus_toebii_MAG_03__testmultiplegenomes.RAST.CDS.1260

155. Cobalt precorrin 2 C20 methyltransferase, EC 2.1.1.151
   S-Adenosyl-L-methionine + 2 H+ + Cobalt-precorrin 2 <=> S-Adenosyl-homocysteine + Cobalt-precorrin 3  (cytosol_0)
   Genes: Parageobacillus_toebii_MAG_03__testmultiplegenomes.RAST.CDS.2823

156. diacylglycerol kinase (n-C14:1), EC 2.7.1.107
   ATP + 1,2-Diacyl-sn-glycerol ditetradec-7-enoyl => ADP + 1,2-ditetradec-7-enoyl-sn-glycerol 3-phosphate  (cytosol_0)
   Genes: Parageobacillus_toebii_MAG_03__testmultiplegenomes.RAST.CDS.3073

157. CDP-diacylglycerol synthetase (n-C14:1), EC 2.7.7.41
   CTP + 1,2-ditetradec-7-enoyl-sn-glycerol 3-phosphate => PPi + H+ + CDP-1,2-ditetradec-7-enoylglycerol  (cytosol_0)
   Genes: Parageobacillus_toebii_MAG_03__testmultiplegenomes.RAST.CDS.2432

158. anteisoheptadecanoyl-Diacylglycerol kinase, EC 2.7.1.107
   ATP + 1,2-Dianteisoheptadecanoyl-sn-glycerol <=> ADP + 1,2-dianteisoheptadecanoyl-sn-glycerol 3-phosphate  (cytosol_0)
   Genes: Parageobacillus_toebii_MAG_03__testmultiplegenomes.RAST.CDS.3073

159. anteisoheptadecanoyl-phosphatidate cytidylyltransferase, EC 2.7.7.41
   CTP + 1,2-dianteisoheptadecanoyl-sn-glycerol 3-phosphate => PPi + H+ + CDP-1,2-dianteisoheptadecanoylglycerol  (cytosol_0)
   Genes: Parageobacillus_toebii_MAG_03__testmultiplegenomes.RAST.CDS.2432

160. 6-methyl-trans-oct-2-enoyl-ACP:NAD+ oxidoreductase (A-specific), EC 1.3.1.0
   NADH + H+ + 6-methyl-trans-oct-2-enoyl-ACP => NAD + 6-methyl-octanoyl-ACP  (cytosol_0)
   Genes: Parageobacillus_toebii_MAG_03__testmultiplegenomes.RAST.CDS.95

161. O3 acetyl L serine thiosulfate 2 amino 2 carboxyethyltransferase reducing L cysteine forming, EC 2.5.1.47, 2.5.1.49
   H2S2O3 + O-Acetyl-L-serine + trdrd => Acetate + H+ + Sulfite + L-Cysteine + trdox  (cytosol_0)
   Genes: Parageobacillus_toebii_MAG_03__testmultiplegenomes.RAST.CDS.2247 or Parageobacillus_toebii_MAG_03__testmultiplegenomes.RAST.CDS.300

162. sulphite reductase, EC 1.8.7.1
   3 H2O + H2S + 3 Oxidizedferredoxin <=> 6 H+ + Sulfite + 3 Reducedferredoxin  (cytosol_0)
   Genes: Parageobacillus_toebii_MAG_03__testmultiplegenomes.RAST.CDS.2116

163. hydrogen ferredoxin oxidoreductase, EC 1.12.7.2, 1.12.99.-
   2 H+ + 2 Reducedferredoxin <=> 2 Oxidizedferredoxin + H2  (cytosol_0)
   Genes: Parageobacillus_toebii_MAG_03__testmultiplegenomes.RAST.CDS.427 or Parageobacillus_toebii_MAG_03__testmultiplegenomes.RAST.CDS.1739 or Parageobacillus_toebii_MAG_03__testmultiplegenomes.RAST.CDS.1739 or Parageobacillus_toebii_MAG_03__testmultiplegenomes.RAST.CDS.1740 or (Parageobacillus_toebii_MAG_03__testmultiplegenomes.RAST.CDS.229 or Parageobacillus_toebii_MAG_03__testmultiplegenomes.RAST.CDS.2300 or Parageobacillus_toebii_MAG_03__testmultiplegenomes.RAST.CDS.2012) or (Parageobacillus_toebii_MAG_03__testmultiplegenomes.RAST.CDS.2011 or Parageobacillus_toebii_MAG_03__testmultiplegenomes.RAST.CDS.2299)

164. 12-methyl-trans-tetra-dec-2-enoyl-ACP:NAD+ oxidoreductase (A-specific), EC 1.3.1.0
   NADH + H+ + 12-methyl-trans-tetra-dec-2-enoyl-ACP => NAD + 12-methyl-tetra-decanoyl-ACP  (cytosol_0)
   Genes: Parageobacillus_toebii_MAG_03__testmultiplegenomes.RAST.CDS.95

165. anteisoheptadecanoyl-UDP-glucosyltransferase (monoglucosyl)
   UDP-glucose + 1,2-Dianteisoheptadecanoyl-sn-glycerol <=> UDP + Monoglucosyl-1,2 dianteisoheptadecanoylglycerol  (cytosol_0)
   Genes: Parageobacillus_toebii_MAG_03__testmultiplegenomes.RAST.CDS.1943

166. anteisoheptadecanoyl-UDP-glucosyltransferase (diglucosyl)
   UDP-glucose + Monoglucosyl-1,2 dianteisoheptadecanoylglycerol <=> UDP + Diglucosyl-1,2 dianteisoheptadecanoylglycerol  (cytosol_0)
   Genes: Parageobacillus_toebii_MAG_03__testmultiplegenomes.RAST.CDS.1943

167. ATP L selenomethione S adenosyltransferase, EC 2.5.1.6
   H2O + ATP + Selenomethionine => Phosphate + PPi + H+ + Se-Adenosylselenomethionine  (cytosol_0)
   Genes: Parageobacillus_toebii_MAG_03__testmultiplegenomes.RAST.CDS.1626 or Parageobacillus_toebii_MAG_03__testmultiplegenomes.RAST.CDS.1625 or Parageobacillus_toebii_MAG_03__testmultiplegenomes.RAST.CDS.1533

168. (S)-Malate:oxygen oxidoreductase, EC 1.1.3.3
   O2 + L-Malate => H2O2 + Oxaloacetate  (cytosol_0)
   Genes: Parageobacillus_toebii_MAG_03__testmultiplegenomes.RAST.CDS.2990

169. NAD kinase (dTTP), EC 2.7.1.23
   NAD + TTP => NADP + H+ + dTDP  (cytosol_0)
   Genes: Parageobacillus_toebii_MAG_03__testmultiplegenomes.RAST.CDS.1121

170. methionyl aminopeptidase
   H2O + gly-pro-L => Glycine + L-Proline  (cytosol_0)
   Genes: (Parageobacillus_toebii_MAG_03__testmultiplegenomes.RAST.CDS.1307 or Parageobacillus_toebii_MAG_03__testmultiplegenomes.RAST.CDS.6 or Parageobacillus_toebii_MAG_03__testmultiplegenomes.RAST.CDS.1418) or Parageobacillus_toebii_MAG_03__testmultiplegenomes.RAST.CDS.2268 or Parageobacillus_toebii_MAG_03__testmultiplegenomes.RAST.CDS.669

171. proline oxidase, EC 1.5.1.2
   L-Proline + Ubiquinone-8 => H+ + 1-Pyrroline-5-carboxylate + Ubiquinol-8  (cytosol_0)
   Genes: Parageobacillus_toebii_MAG_03__testmultiplegenomes.RAST.CDS.2592

172. (S)-2-methylbutanoyl-CoA:oxygen 2,3-oxidoreductase, EC 1.3.99.2
   O2 + 2 2-Methylbutyryl-CoA => 2 H2O + 2 Tiglyl-CoA  (cytosol_0)
   Genes: Parageobacillus_toebii_MAG_03__testmultiplegenomes.RAST.CDS.1215

173. FACOAL150(anteiso), EC 6.2.1.3
   ATP + CoA + fa4 => PPi + AMP + fa4coa  (cytosol_0)
   Genes: Parageobacillus_toebii_MAG_03__testmultiplegenomes.RAST.CDS.1955 or Parageobacillus_toebii_MAG_03__testmultiplegenomes.RAST.CDS.1167 or Parageobacillus_toebii_MAG_03__testmultiplegenomes.RAST.CDS.1854 or Parageobacillus_toebii_MAG_03__testmultiplegenomes.RAST.CDS.1229 or Parageobacillus_toebii_MAG_03__testmultiplegenomes.RAST.CDS.2945 or Parageobacillus_toebii_MAG_03__testmultiplegenomes.RAST.CDS.1225 or Parageobacillus_toebii_MAG_03__testmultiplegenomes.RAST.CDS.831 or Parageobacillus_toebii_MAG_03__testmultiplegenomes.RAST.CDS.1228

174. isopentadecanoyl-Diacylglycerol kinase, EC 2.7.1.107
   ATP + 1,2-Diisopentadecanoyl-sn-glycerol <=> ADP + 1,2-diisopentadecanoyl-sn-glycerol 3-phosphate  (cytosol_0)
   Genes: Parageobacillus_toebii_MAG_03__testmultiplegenomes.RAST.CDS.3073

175. isopentadecanoyl-phosphatidate cytidylyltransferase, EC 2.7.7.41
   CTP + 1,2-diisopentadecanoyl-sn-glycerol 3-phosphate => PPi + H+ + CDP-1,2-diisopentadecanoylglycerol  (cytosol_0)
   Genes: Parageobacillus_toebii_MAG_03__testmultiplegenomes.RAST.CDS.2432

176. 8-methyl-trans-dec-2-enoyl-ACP:NAD+ oxidoreductase (A-specific), EC 1.3.1.0
   NADH + H+ + 8-methyl-trans-dec-2-enoyl-ACP => NAD + 8-methyl-decanoyl-ACP  (cytosol_0)
   Genes: Parageobacillus_toebii_MAG_03__testmultiplegenomes.RAST.CDS.95

177. diacylglycerol kinase (n-C18:1), EC 2.7.1.107
   ATP + 1,2-Diacyl-sn-glycerol dioctadec-11-enoyl <=> ADP + 1,2-dioctadec-11-enoyl-sn-glycerol 3-phosphate  (cytosol_0)
   Genes: Parageobacillus_toebii_MAG_03__testmultiplegenomes.RAST.CDS.3073

178. CDP-diacylglycerol synthetase (n-C18:1), EC 2.7.7.41
   CTP + 1,2-dioctadec-11-enoyl-sn-glycerol 3-phosphate => PPi + H+ + CDP-1,2-dioctadec-11-enoylglycerol  (cytosol_0)
   Genes: Parageobacillus_toebii_MAG_03__testmultiplegenomes.RAST.CDS.2432

179. diacylglycerol kinase (n-C16:0), EC 2.7.1.107
   ATP + 1,2-Diacyl-sn-glycerol dihexadecanoyl => ADP + 1,2-dihexadecanoyl-sn-glycerol 3-phosphate  (cytosol_0)
   Genes: Parageobacillus_toebii_MAG_03__testmultiplegenomes.RAST.CDS.3073

180. CDP-diacylglycerol synthetase (n-C16:0), EC 2.7.7.41
   CTP + 1,2-dihexadecanoyl-sn-glycerol 3-phosphate => PPi + H+ + CDP-1,2-dihexadecanoylglycerol  (cytosol_0)
   Genes: Parageobacillus_toebii_MAG_03__testmultiplegenomes.RAST.CDS.2432

181. 14-methyl-trans-pentadec-2-enoyl-ACP:NAD+ oxidoreductase (A-specific), EC 1.3.1.0
   NADH + H+ + 14-methyl-trans-pentadec-2-enoyl-ACP => NAD + 14-methyl-pentadecanoyl-ACP  (cytosol_0)
   Genes: Parageobacillus_toebii_MAG_03__testmultiplegenomes.RAST.CDS.95

182. 13-methyl-trans-tetra-dec-2-enoyl-ACP:NAD+ oxidoreductase (A-specific), EC 1.3.1.0
   NADH + H+ + 13-methyl-trans-tetra-dec-2-enoyl-ACP => NAD + 13-methyl-tetra-decanoyl-ACP  (cytosol_0)
   Genes: Parageobacillus_toebii_MAG_03__testmultiplegenomes.RAST.CDS.95

183. Undecaprenyl-diphospho-N-acetylmuramoyl-(N-acetylglucosamine)-, EC 6.3.1.2
   ATP + NH3 + Undecaprenyl-diphospho-N-acetylmuramoyl-(N-acetylglucosamine)-L-alanyl-D-glutamyl-L-lysyl-D-alanyl-D-alanine => ADP + Phosphate + H+ + Undecaprenyl-diphospho-N-acetylmuramoyl-(N-acetylglucosamine)-L-alanyl-D-glutaminyl-L-lysyl-D-alanyl-D-alanine  (cytosol_0)
   Genes: Parageobacillus_toebii_MAG_03__testmultiplegenomes.RAST.CDS.1689 or Parageobacillus_toebii_MAG_03__testmultiplegenomes.RAST.CDS.3048

184. AMP sulfite thioredoxin disulfide oxidoreductaseadenosine 5 phosphosulfate forming, EC 1.8.4.10
   APS + trdrd => AMP + H+ + Sulfite + trdox  (cytosol_0)
   Genes: Parageobacillus_toebii_MAG_03__testmultiplegenomes.RAST.CDS.221

185. 10-methyl-trans-undec-2-enoyl-ACP:NAD+ oxidoreductase (A-specific), EC 1.3.1.0
   NADH + H+ + 10-methyl-trans-undec-2-enoyl-ACP => NAD + 10-methyl-undecanoyl-ACP  (cytosol_0)
   Genes: Parageobacillus_toebii_MAG_03__testmultiplegenomes.RAST.CDS.95

186. 6-methyl-trans-hept-2-enoyl-ACP:NAD+ oxidoreductase (A-specific), EC 1.3.1.0
   NADH + H+ + 6-methyl-trans-hept-2-enoyl-ACP => NAD + 6-methyl-heptanoyl-ACP  (cytosol_0)
   Genes: Parageobacillus_toebii_MAG_03__testmultiplegenomes.RAST.CDS.95

187. guanylate kinase (GMP:dATP)
   H+ + dATP + GMP <=> GDP + dADP  (cytosol_0)
   Genes: Parageobacillus_toebii_MAG_03__testmultiplegenomes.RAST.CDS.2929

188. Isomaltose 6-alpha-D-glucanohydrolase, EC 3.2.1.10
   H2O + Brachiose => 2 D-Glucose  (cytosol_0)
   Genes: Parageobacillus_toebii_MAG_03__testmultiplegenomes.RAST.CDS.1182

189. Maltodextrin glucosidase (maltotetraose)
   H2O + Maltotetraose <=> D-Glucose + Amylotriose  (cytosol_0)
   Genes: Parageobacillus_toebii_MAG_03__testmultiplegenomes.RAST.CDS.1182

190. Maltodextrin glucosidase (maltoheptaose)
   H2O + Maltoheptaose <=> D-Glucose + Maltohexaose  (cytosol_0)
   Genes: Parageobacillus_toebii_MAG_03__testmultiplegenomes.RAST.CDS.1182

191. Maltodextrin phosphorylase (maltohexaose)
   Phosphate + Maltohexaose <=> Glucose-1-phosphate + Maltopentaose  (cytosol_0)
   Genes: Parageobacillus_toebii_MAG_03__testmultiplegenomes.RAST.CDS.2818

192. Maltodextrin phosphorylase (maltopentaose)
   Phosphate + Maltopentaose <=> Glucose-1-phosphate + Maltotetraose  (cytosol_0)
   Genes: Parageobacillus_toebii_MAG_03__testmultiplegenomes.RAST.CDS.2818

193. RNA transcription
   => RNA transcription  (cytosol_0)
   Genes: Parageobacillus_toebii_MAG_03__testmultiplegenomes.RAST.CDS.2377 and Parageobacillus_toebii_MAG_03__testmultiplegenomes.RAST.CDS.3063 and Parageobacillus_toebii_MAG_03__testmultiplegenomes.RAST.CDS.2217 and Parageobacillus_toebii_MAG_03__testmultiplegenomes.RAST.CDS.2438 and (Parageobacillus_toebii_MAG_03__testmultiplegenomes.RAST.CDS.1389 or Parageobacillus_toebii_MAG_03__testmultiplegenomes.RAST.CDS.1388) and Parageobacillus_toebii_MAG_03__testmultiplegenomes.RAST.CDS.2378 and (Parageobacillus_toebii_MAG_03__testmultiplegenomes.RAST.CDS.1388 or Parageobacillus_toebii_MAG_03__testmultiplegenomes.RAST.CDS.1389) and Parageobacillus_toebii_MAG_03__testmultiplegenomes.RAST.CDS.1423 and Parageobacillus_toebii_MAG_03__testmultiplegenomes.RAST.CDS.2711

194. isotetradecanoyl-UDP-glucosyltransferase (monoglucosyl)
   UDP-glucose + 1,2-Diisotetradecanoyl-sn-glycerol <=> UDP + Monoglucosyl-1,2 diisotetradecanoylglycerol  (cytosol_0)
   Genes: Parageobacillus_toebii_MAG_03__testmultiplegenomes.RAST.CDS.1943

195. isotetradecanoyl-UDP-glucosyltransferase (diglucosyl)
   UDP-glucose + Monoglucosyl-1,2 diisotetradecanoylglycerol <=> UDP + Diglucosyl-1,2 diisotetradecanoylglycerol  (cytosol_0)
   Genes: Parageobacillus_toebii_MAG_03__testmultiplegenomes.RAST.CDS.1943

196. murein D,D-carboxypeptidase (murein5p4p) (periplasm), EC 3.4.16.4
   H2O + two linked disacharide pentapeptide and tetrapeptide murein units (uncrosslinked, middle of chain) <=> D-Alanine + two linked disacharide tetrapeptide murein units (uncrosslinked, middle of chain)  (cytosol_0)
   Genes: Parageobacillus_toebii_MAG_03__testmultiplegenomes.RAST.CDS.680 or Parageobacillus_toebii_MAG_03__testmultiplegenomes.RAST.CDS.2978 or Parageobacillus_toebii_MAG_03__testmultiplegenomes.RAST.CDS.1034 or Parageobacillus_toebii_MAG_03__testmultiplegenomes.RAST.CDS.446 or Parageobacillus_toebii_MAG_03__testmultiplegenomes.RAST.CDS.2189

197. murein D,D-carboxypeptidase (murein5px4p) (periplasm), EC 3.4.16.4
   H2O + two disacharide linked murein units, pentapeptide crosslinked tetrapeptide (A2pm->D-ala) (middle of chain) <=> D-Alanine + two disacharide linked murein units, tetrapeptide corsslinked tetrapeptide (A2pm->D-ala) (middle of chain)  (cytosol_0)
   Genes: Parageobacillus_toebii_MAG_03__testmultiplegenomes.RAST.CDS.680 or Parageobacillus_toebii_MAG_03__testmultiplegenomes.RAST.CDS.2189 or Parageobacillus_toebii_MAG_03__testmultiplegenomes.RAST.CDS.2978 or Parageobacillus_toebii_MAG_03__testmultiplegenomes.RAST.CDS.446 or Parageobacillus_toebii_MAG_03__testmultiplegenomes.RAST.CDS.1034

198. Ferrocytochrome-c:oxygen oxidoreductase, EC 1.7.2.1, 1.9.3.1
   O2 + 4 H+ + 4 Cytochrome c2+ => 2 H2O + 4 Cytochrome c3+  (cytosol_0)
   Genes: Parageobacillus_toebii_MAG_03__testmultiplegenomes.RAST.CDS.2463 or Parageobacillus_toebii_MAG_03__testmultiplegenomes.RAST.CDS.2464

199. aldehyde dehydrogenase (aminoacetaldehyde, NAD)
   H2O + NAD + Aminoacetaldehyde => NADH + Glycine + 2 H+  (cytosol_0)
   Genes: Parageobacillus_toebii_MAG_03__testmultiplegenomes.RAST.CDS.80 or Parageobacillus_toebii_MAG_03__testmultiplegenomes.RAST.CDS.1857 or Parageobacillus_toebii_MAG_03__testmultiplegenomes.RAST.CDS.1074

200. aminopeptidase, EC 3.4.13.18
   H2O + Ala-Leu => L-Alanine + L-Leucine  (cytosol_0)
   Genes: (Parageobacillus_toebii_MAG_03__testmultiplegenomes.RAST.CDS.1418 or Parageobacillus_toebii_MAG_03__testmultiplegenomes.RAST.CDS.1307 or Parageobacillus_toebii_MAG_03__testmultiplegenomes.RAST.CDS.6) or Parageobacillus_toebii_MAG_03__testmultiplegenomes.RAST.CDS.2268 or Parageobacillus_toebii_MAG_03__testmultiplegenomes.RAST.CDS.669